Starch and sucrose metabolism in Bacillus subtilis QB928
Subsystem of AGORA2 Bacillus subtilis QB928, a genome-scale metabolic model of Bacillus subtilis QB928, version 2.01. It holds 25 reactions and 13 genes.

- 8 H2O + starch, structure 1 (1,6-{7[1,4-Glc], 4[1,4-Glc]}) -> 8 D-glucose + starch, structure 2 (1,6-{2[1,4-Glc], [1,4-Glc]}) in the extracellular space. Alpha-Amylase, Extracellular (Strch1 -> Strch2), no gene assigned. MetaNetX MNXR95832.
- H2O + starch, structure 2 (1,6-{2[1,4-Glc], [1,4-Glc]}) -> D-glucose + Maltose in the extracellular space. Oligo-1, 6-Glucosidase (Strch2 ->Strch3), Extracellular, no gene assigned. MetaNetX MNXR102084.
- glycogen, structure 2 (glycogenin-1,6-{7[1,4-Glc], 4[1,4-Glc]}) + 8 H2O -> 8 D-glucose + glycogen, structure 4 (glycogenin-1,6-{2[1,4-Glc], [1,4-Glc]}) in the extracellular space. Alpha-Amylase, Extracellular (Glygn2 -> Glygn4), no gene assigned. MetaNetX MNXR95833.
- glycogen, structure 4 (glycogenin-1,6-{2[1,4-Glc], [1,4-Glc]}) + H2O -> D-glucose + glycogen, structure 5 (glycogenin-2[1,4-Glc]) in the extracellular space. Oligo-1, 6-Glucosidase (Glygn4 -> Glygn5), Extracellular, no gene assigned. MetaNetX MNXR102083.
- glycogen, structure 5 (glycogenin-2[1,4-Glc]) + H2O -> Tyr-194 of apo-glycogenin protein (primer for glycogen synthesis) + Maltose in the extracellular space. Glucoamylase, Extracellular (Glygn5 -> Malt), no gene assigned. MetaNetX MNXR100033.
- cellobiose + H2O -> 2 D-glucose in the cytosol. 1,4-beta-D-Glucan glucohydrolase (EC 3.2.1.21), encoded by B657_RS03240 or B657_RS20760 or B657_RS02015. MetaNetX MNXR6106.
- H2O + alpha-Methyl-D-glucoside <-> D-glucose + methanol in the cytosol. beta-glucosidase (methyl-alpha-D-glucoside) (EC 3.2.1.21), encoded by B657_RS03240 or B657_RS20760 or B657_RS02015. MetaNetX MNXR94312.
- H2O + beta-Methylglucoside <-> D-glucose + methanol in the cytosol. beta-glucosidase (EC 3.2.1.21), encoded by B657_RS03240 or B657_RS20760 or B657_RS02015. MetaNetX MNXR94313.
- Maltose + phosphate <-> beta D-Glucose 1-phosphate + D-glucose in the cytosol. Maltose phosphorylase (EC 2.4.1.8), encoded by B657_RS18320 and unknown gene. MetaNetX MNXR93724.
- phosphate + Trehalose <-> beta D-Glucose 1-phosphate + D-glucose in the cytosol. alpha,alpha-Trehalose:orthophosphate beta-D-glucosyltransferase (EC 2.4.1.64), encoded by unknown gene and B657_RS18320. MetaNetX MNXR93767.
- Dextrin + 5 H2O -> 6 D-glucose in the cytosol. Maltodextrin glucosidase (dextrin) (EC 3.2.1.20), encoded by B657_RS01715 or B657_RS18315. MetaNetX MNXR94314.
- H2O + Sucrose 6-phosphate -> D-Fructose + D-Glucose 6-phosphate in the cytosol. beta-fructofuranosidase (EC 3.2.1.26), no gene assigned. MetaNetX MNXR82862.
- ADP alpha-D-glucoside(2-) -> ADP + Glycogen + H+ in the cytosol. glycogen synthase (ADPGlc) (EC 2.4.1.21), encoded by B657_RS16300. MetaNetX MNXR80378.
- Glycogen + phosphate -> D-Glucose 1-phosphate in the cytosol. glycogen phosphorylase, encoded by B657_RS16295. MetaNetX MNXR93939.
- CTP + D-Glucose 1-phosphate + H+ <-> CDPglucose + Diphosphate in the cytosol. Glucose-1-phosphate cytidylyltransferase (EC 2.7.7.33), encoded by B657_RS04050. MetaNetX MNXR71287.
- H2O + Isomaltose, Brachiose -> 2 D-glucose in the cytosol. Isomaltose 6-alpha-D-glucanohydrolase (EC 3.2.1.10), encoded by B657_RS18315 or B657_RS01715. MetaNetX MNXR93734.
- H2O + Maltose 6-phosphate -> D-Glucose 6-phosphate + D-glucose in the cytosol. maltose-6-phosphate hydrolase (EC 3.2.1.122), encoded by B657_RS04515. MetaNetX MNXR93691.
- H2O + maltoheptaose -> D-glucose + Maltohexaose in the cytosol. Maltodextrin glucosidase (maltoheptaose) (EC 3.2.1.1), encoded by B657_RS18315 or B657_RS01715. MetaNetX MNXR94230.
- H2O + Maltohexaose -> D-glucose + maltopentaose in the cytosol. Maltodextrin glucosidase (maltohexaose) (EC 3.2.1.1), encoded by B657_RS18315 or B657_RS01715. MetaNetX MNXR94229.
- H2O + maltopentaose -> D-glucose + Maltotetraose in the cytosol. Maltodextrin glucosidase (maltopentaose) (EC 3.2.1.1), encoded by B657_RS01715 or B657_RS18315. MetaNetX MNXR93798.
- H2O + Maltotetraose -> D-glucose + maltotriose in the cytosol. Maltodextrin glucosidase (maltotetraose) (EC 3.2.1.1), encoded by B657_RS18315 or B657_RS01715. MetaNetX MNXR94228.
- H2O + maltotriose -> D-glucose + Maltose in the cytosol. Maltodextrin Glucosidase (Maltotriose) (EC 3.2.1.20), encoded by B657_RS01715 or B657_RS18315. MetaNetX MNXR101619.
- H2O + Maltose -> 2 D-glucose in the cytosol. Alpha-Glucosidase (EC 3.2.1.20), encoded by (B657_RS01715 or B657_RS18315) or B657_RS16605. KEGG R00028; MetaNetX MNXR101350.
- Acetyl-CoA + Maltose <-> Acetyl-maltose + CoA in the cytosol. maltose O-acetyltransferase (EC 2.3.1.79), encoded by B657_RS21630. MetaNetX MNXR3392.
- H2O + alpha,alpha-Trehalose 6-phosphate -> D-Glucose 6-phosphate + D-glucose in the cytosol. trehalose-6-phosphate hydrolase (EC 3.2.1.93), encoded by B657_RS04320. MetaNetX MNXR93690.